Results_151012_glucose_0.25_iMM904_NADcorrected_1127_FTHFLm_YPD_g_m_n_c (tlawrence3/Tasmanian-Devil): Nucleotides
Organism: Saccharomyces cerevisiae S288C
3 reactions and 3 genes.
The model file names no subsystems; reactions are grouped by the subsystem or pathway that their identifiers have in BiGG, VMH, KEGG or MetaCyc, so a group may be only a fragment of its pathway.

1. Adentylate kinase  GTP (R_ADK3m), EC 2.7.4.10, 2.7.4.4
   GTP <-> GDP  (mitochondrion)
   Genes: ADK2

2. Adenosine monophosphate deaminase (R_AMPDA), EC 3.5.4.17, 3.5.4.6
   AMP -> IMP  (cytosol)
   Genes: AMD1

3. Sulfate adenylyltransferase (R_SADT), EC 2.7.7.4
   AMP -> Adenosine 5 phosphosulfate  (cytosol)
   Genes: MET3

Genes: ADK2, AMD1, MET3